Lactobacillus jensenii IM18-3 (Tjmoutinho/Lactobacillus): Glycerophospholipid metabolism
Organism: Lactobacillus jensenii
8 reactions and 6 genes.
The model file names no subsystems; reactions are grouped by the subsystem or pathway that their identifiers have in BiGG, VMH, KEGG or MetaCyc, so a group may be only a fragment of its pathway.

- H2O + Glycerophosphocholine -> H+ + Glycerol-3-phosphate + Choline in the cytosol. sn-Glycero-3-phosphocholine glycerophosphohydrolase (EC 3.1.4.2, 3.1.4.46), encoded by 1434654_._3_._peg_._1489.
- NADP + Glycerol-3-phosphate <-> NADPH + H+ + Glycerone-phosphate in the cytosol. sn-Glycerol-3-phosphate:NADP+ 2-oxidoreductase (EC 1.1.1.94), encoded by 1434654_._3_._peg_._1008 or 1434654_._3_._peg_._1008.
- NAD + Glycerol-3-phosphate <-> NADH + H+ + Glycerone-phosphate in the cytosol. sn-Glycerol-3-phosphate:NAD+ 2-oxidoreductase (EC 1.1.1.8, 1.1.1.94), encoded by 1434654_._3_._peg_._1008 or 1434654_._3_._peg_._1008.
- H2O + Glycerophosphoethanolamine <-> H+ + Glycerol-3-phosphate + Aminoethanol in the cytosol. sn-Glycero-3-phosphoethanolamine glycerophosphohydrolase (EC 3.1.4.2, 3.1.4.46), encoded by 1434654_._3_._peg_._1489.
- CTP + Glycerol-3-phosphate <-> PPi + CDPglycerol in the cytosol. CTP:sn-glycerol-3-phosphate cytidylyltransferase (EC 2.7.7.39), encoded by 1434654_._3_._peg_._46.
- Aminoethanol <-> NH3 + Acetaldehyde in the cytosol. ethanolamine ammonia-lyase (acetaldehyde-forming) (EC 4.3.1.7), encoded by 1434654_._3_._peg_._1511.
- ATP + Choline <-> ADP + H+ + Phosphocholine in the cytosol. ATP:choline phosphotransferase (EC 2.7.1.32), encoded by 1434654_._3_._peg_._1686.
- CTP + Phosphoethanolamine <-> PPi + CDPethanolamine in the cytosol. CTP:ethanolamine-phosphate cytidylyltransferase (EC 2.7.7.14), encoded by 1434654_._3_._peg_._1550.